One subsystem of ML_bin_26_pep (JianfengLiu1/Biohydrogen_GEMs_iMeta), a genome-scale metabolic model of an organism or community that the file does not name: 3 reactions and 1 gene.
The model file names no subsystems; reactions are grouped by the subsystem or pathway that their identifiers have in BiGG, VMH, KEGG or MetaCyc, so a group may be only a fragment of its pathway.

- ATP + CoA + Hexadecanoate (n-C16:0) -> AMP + Palmitoyl-CoA (n-C16:0CoA) + Diphosphate in the cytosol. Fatty acid  CoA ligase  hexadecanoate (EC 6.2.1.3), encoded by ML_bin_26_GM002120.
- ATP + CoA + Hexadecenoate (n-C16:1) -> AMP + Hexadecenoyl-CoA (n-C16:1CoA) + Diphosphate in the cytosol. Fatty acid  CoA ligase  hexadecenoate, encoded by ML_bin_26_GM002120.
- ATP + CoA + Octadecenoate (n-C18:1) -> AMP + Octadecenoyl-CoA (n-C18:1CoA) + Diphosphate in the cytosol. Fatty acid  CoA ligase  octadecenoate, encoded by ML_bin_26_GM002120.

Subsystem: Fatty acid activation